AGORA2 Escherichia coli KTE112: Transport, periplasmatic (part 4 of 6)
Organism: Escherichia coli KTE112
1149 reactions.

reaction | equation | compartment | EC | gene rule | PMID
GLYC3Ptipp: glycerol-3-phosphate transport in via proton symport irreversible, periplasmatic | Glycerol 3-phosphate [periplasm] + H+ [periplasm] → Glycerol 3-phosphate [cytosol] + H+ [cytosol] | several | - | - | -
GLYCLTtex: glycolate diffusion extracellular to periplasm | glycolate [extracellular space] ⇌ glycolate [periplasm] | several | - | - | -
GLYCLTt2rpp: glycolate transport via proton symport, reversible, periplasmatic | glycolate [periplasm] + H+ [periplasm] ⇌ glycolate [cytosol] + H+ [cytosol] | several | - | - | -
GLYCYStex: Gly-Cys diffusion extracellular to periplasm | Gly-Cys [extracellular space] ⇌ Gly-Cys [periplasm] | several | - | - | -
GLYCYSabcpp: Gly-Cys ABC transporter, periplasmatic | ATP [cytosol] + Gly-Cys [periplasm] + H2O [cytosol] → ADP [cytosol] + Gly-Cys [cytosol] + H+ [cytosol] + phosphate [cytosol] | several | - | - | -
GLYCtex: Glycerol diffusion extracellular to periplasm | Glycerol [extracellular space] ⇌ Glycerol [periplasm] | several | - | - | -
GLYCtpp: Glycerol Transport via Channel, periplasmatic | Glycerol [cytosol] ⇌ Glycerol [periplasm] | several | - | - | -
GLYGLNtex: Glycyl-L-glutamine diffusion extracellular to periplasm | Glycyl-L-glutamine [extracellular space] ⇌ Glycyl-L-glutamine [periplasm] | several | - | - | -
GLYGLNabcpp: Glycyl-L-glutamine transport via ABC system, periplasmatic | ATP [cytosol] + Glycyl-L-glutamine [periplasm] + H2O [cytosol] → ADP [cytosol] + Glycyl-L-glutamine [cytosol] + H+ [cytosol] + phosphate [cytosol] | several | - | - | -
GLYGLUtex: Glycyl-L-glutamate diffusion extracellular to periplasm | Glycyl-L-glutamate [extracellular space] ⇌ Glycyl-L-glutamate [periplasm] | several | - | - | -
GLYGLUabcpp: Glycyl-L-glutamate transport via ABC system, periplasmatic | ATP [cytosol] + Glycyl-L-glutamate [periplasm] + H2O [cytosol] → ADP [cytosol] + Glycyl-L-glutamate [cytosol] + H+ [cytosol] + phosphate [cytosol] | several | - | - | -
GLYLEUtex: Glycylleucine diffusion extracellular to periplasm | Glycylleucine [extracellular space] ⇌ Glycylleucine [periplasm] | several | - | - | -
GLYLEUPEPT1tcpp: Transport of Glycylleucine by the Apical Pept1 Amino Acid Transporters, periplasmatic | Glycylleucine [periplasm] + H+ [periplasm] → Glycylleucine [cytosol] + H+ [cytosol] | several | - | - | -
GLYMETtex: Glycyl-L-methionine diffusion extracellular to periplasm | Glycyl-L-methionine [extracellular space] ⇌ Glycyl-L-methionine [periplasm] | several | - | - | -
GLYMETabcpp: Glycyl-L-methionine transport via ABC system, periplasmatic | ATP [cytosol] + Glycyl-L-methionine [periplasm] + H2O [cytosol] → ADP [cytosol] + Glycyl-L-methionine [cytosol] + H+ [cytosol] + phosphate [cytosol] | several | - | - | -
GLYPHEtex: Glycylphenylalanine diffusion extracellular to periplasm | Glycylphenylalanine [extracellular space] ⇌ Glycylphenylalanine [periplasm] | several | - | - | -
GLYPHEabcpp: Glycyl-L-phenylalanine transport via ABC system, periplasmatic | ATP [cytosol] + Glycylphenylalanine [periplasm] + H2O [cytosol] → ADP [cytosol] + Glycylphenylalanine [cytosol] + H+ [cytosol] + phosphate [cytosol] | several | - | - | -
GLYPROtex: Glycylproline diffusion extracellular to periplasm | Glycylproline [extracellular space] ⇌ Glycylproline [periplasm] | several | - | - | -
GLYPROabcpp: Glycyl-L-proline transport via ABC system, periplasmatic | ATP [cytosol] + Glycylproline [periplasm] + H2O [cytosol] → ADP [cytosol] + Glycylproline [cytosol] + H+ [cytosol] + phosphate [cytosol] | several | - | - | -
GLYTYRtex: Glycyl-L-tyrosine diffusion extracellular to periplasm | Glycyl-L-tyrosine [extracellular space] ⇌ Glycyl-L-tyrosine [periplasm] | several | - | - | -
GLYTYRabcpp: Glycyl-L-tyrosine transport via ABC system, periplasmatic | ATP [cytosol] + Glycyl-L-tyrosine [periplasm] + H2O [cytosol] → ADP [cytosol] + Glycyl-L-tyrosine [cytosol] + H+ [cytosol] + phosphate [cytosol] | several | - | - | -
GLYtex: Glycine diffusion extracellular to periplasm | Glycine [extracellular space] ⇌ Glycine [periplasm] | several | - | - | -
GLYt2rpp: Glycine Reversible Transport via Proton Symport, periplasmatic | Glycine [periplasm] + H+ [periplasm] ⇌ Glycine [cytosol] + H+ [cytosol] | several | - | - | -
GMFL_GLCtex: Gemfibrozil 1-O-Beta-Glucuronide diffusion extracellular to periplasm | Gemfibrozil 1-O-Beta-Glucuronide [extracellular space] ⇌ Gemfibrozil 1-O-Beta-Glucuronide [periplasm] | several | - | - | -
GMFL_GLCt2pp: Glucuronate transport in via proton symport Gemfibrozil 1-O-Beta-Glucuronide, periplasmatic | Gemfibrozil 1-O-Beta-Glucuronide [periplasm] + H+ [periplasm] → Gemfibrozil 1-O-Beta-Glucuronide [cytosol] + H+ [cytosol] | several | - | - | -
GMFL_MIII_GLCtex: M3 Glucuronide diffusion extracellular to periplasm | M3 Glucuronide [extracellular space] ⇌ M3 Glucuronide [periplasm] | several | - | - | -
GMFL_MIII_GLCt2pp: Glucuronate transport in via proton symport M3 Glucuronide, periplasmatic | M3 Glucuronide [periplasm] + H+ [periplasm] → M3 Glucuronide [cytosol] + H+ [cytosol] | several | - | - | -
GMFL_MIIItepp: beta-glucuronidase reaction product export Gemfibrozil M3 (Benzoic Acid Metabolite), periplasmatic | Gemfibrozil M3 (Benzoic Acid Metabolite) [cytosol] → Gemfibrozil M3 (Benzoic Acid Metabolite) [periplasm] | several | - | - | -
GMFL_MIIItex: Gemfibrozil M3 (Benzoic Acid Metabolite) diffusion extracellular to periplasm | Gemfibrozil M3 (Benzoic Acid Metabolite) [extracellular space] ⇌ Gemfibrozil M3 (Benzoic Acid Metabolite) [periplasm] | several | - | - | -
GMFL_MII_GLCtex: M2 Glucuronide diffusion extracellular to periplasm | M2 Glucuronide [extracellular space] ⇌ M2 Glucuronide [periplasm] | several | - | - | -
GMFL_MII_GLCt2pp: Glucuronate transport in via proton symport M2 Glucuronide, periplasmatic | M2 Glucuronide [periplasm] + H+ [periplasm] → M2 Glucuronide [cytosol] + H+ [cytosol] | several | - | - | -
GMFL_MIItepp: beta-glucuronidase reaction product export Gemfibrozil M2 (Benzyl Alcohol Metabolite), periplasmatic | Gemfibrozil M2 (Benzyl Alcohol Metabolite) [cytosol] → Gemfibrozil M2 (Benzyl Alcohol Metabolite) [periplasm] | several | - | - | -
GMFL_MIItex: Gemfibrozil M2 (Benzyl Alcohol Metabolite) diffusion extracellular to periplasm | Gemfibrozil M2 (Benzyl Alcohol Metabolite) [extracellular space] ⇌ Gemfibrozil M2 (Benzyl Alcohol Metabolite) [periplasm] | several | - | - | -
GMFL_MI_GLCtex: M1 Glucuronide diffusion extracellular to periplasm | M1 Glucuronide [extracellular space] ⇌ M1 Glucuronide [periplasm] | several | - | - | -
GMFL_MI_GLCt2pp: Glucuronate transport in via proton symport M1 Glucuronide, periplasmatic | M1 Glucuronide [periplasm] + H+ [periplasm] → M1 Glucuronide [cytosol] + H+ [cytosol] | several | - | - | -
GMFL_MItepp: beta-glucuronidase reaction product export Gemfibrozil M1 (4-Ring Hydroxylated Metabolite), periplasmatic | Gemfibrozil M1 (4-Ring Hydroxylated Metabolite) [cytosol] → Gemfibrozil M1 (4-Ring Hydroxylated Metabolite) [periplasm] | several | - | - | -
GMFL_MItex: Gemfibrozil M1 (4-Ring Hydroxylated Metabolite) diffusion extracellular to periplasm | Gemfibrozil M1 (4-Ring Hydroxylated Metabolite) [extracellular space] ⇌ Gemfibrozil M1 (4-Ring Hydroxylated Metabolite) [periplasm] | several | - | - | -
GMFLtepp: beta-glucuronidase reaction product export Gemfibrozil, periplasmatic | Gemfibrozil [cytosol] → Gemfibrozil [periplasm] | several | - | - | -
GMFLtex: Gemfibrozil diffusion extracellular to periplasm | Gemfibrozil [extracellular space] ⇌ Gemfibrozil [periplasm] | several | - | - | -
GSNtex: Guanosine diffusion extracellular to periplasm | Guanosine [extracellular space] ⇌ Guanosine [periplasm] | several | - | - | -
GSNt2rpp: Guanosine Transport in via Proton Symport Reversible, periplasmatic | Guanosine [periplasm] + H+ [periplasm] ⇌ Guanosine [cytosol] + H+ [cytosol] | several | - | - | -
GTACMPtex: glucuronide-thiomethyl-acetaminophen conjugate diffusion extracellular to periplasm | glucuronide-thiomethyl-acetaminophen conjugate [extracellular space] ⇌ glucuronide-thiomethyl-acetaminophen conjugate [periplasm] | several | - | - | -
GTACMPt2pp: Glucuronate transport in via proton symport glucuronide-thiomethyl-acetaminophen conjugate, periplasmatic | glucuronide-thiomethyl-acetaminophen conjugate [periplasm] + H+ [periplasm] → glucuronide-thiomethyl-acetaminophen conjugate [cytosol] + H+ [cytosol] | several | - | - | -
H2Otex: Water diffusion extracellular to periplasm | H2O [extracellular space] ⇌ H2O [periplasm] | several | - | - | -
H2Otpp: H2O Transport via Diffusion, periplasmatic | H2O [periplasm] ⇌ H2O [cytosol] | several | - | - | -
H2tdpp: hydrogen transport, periplasmatic | Hydrogen [cytosol] ⇌ Hydrogen [periplasm] | several | - | - | -
H2tex: Hydrogen diffusion extracellular to periplasm | Hydrogen [extracellular space] ⇌ Hydrogen [periplasm] | several | - | - | -
HDCAtex: Hexadecanoate (n-C16:0) diffusion extracellular to periplasm | Hexadecanoate (n-C16:0) [extracellular space] ⇌ Hexadecanoate (n-C16:0) [periplasm] | several | - | - | -
HDCAt2pp: Hexadecanoate transport via proton symport, periplasmatic | H+ [periplasm] + Hexadecanoate (n-C16:0) [periplasm] → H+ [cytosol] + Hexadecanoate (n-C16:0) [cytosol] | several | - | - | -
HEXStex: hexanesulfonate diffusion extracellular to periplasm | hexanesulfonate [extracellular space] ⇌ hexanesulfonate [periplasm] | several | - | - | -
HEXSabcpp: hexanesulfonate transport via ABC system, periplasmatic | ATP [cytosol] + H2O [cytosol] + hexanesulfonate [periplasm] → ADP [cytosol] + H+ [cytosol] + hexanesulfonate [cytosol] + phosphate [cytosol] | several | - | - | -
HG2abcpp: Mercury (Hg+2) ABC transporter, periplasmatic | ATP [cytosol] + H2O [cytosol] + Hg2+ [cytosol] → ADP [cytosol] + H+ [cytosol] + Hg2+ [periplasm] + phosphate [cytosol] | several | - | - | -
HG2tex: Hg2+ diffusion extracellular to periplasm | Hg2+ [extracellular space] ⇌ Hg2+ [periplasm] | several | - | - | -
HIS_Ltex: L-histidine diffusion extracellular to periplasm | L-histidine [extracellular space] ⇌ L-histidine [periplasm] | several | - | - | -
HISCAT1pp: Transport of L-Histidine by Y+ Transporter, periplasmatic | L-histidine [cytosol] ⇌ L-histidine [periplasm] | several | - | - | -
HISabcpp: L-histidine transport via ABC system, periplasmatic | ATP [cytosol] + H2O [cytosol] + L-histidine [periplasm] → ADP [cytosol] + H+ [cytosol] + L-histidine [cytosol] + phosphate [cytosol] | several | 3.6.3.21 | - | -
HISt2pp: L histidine transport in via proton symport, periplasmatic | H+ [periplasm] + L-histidine [periplasm] → H+ [cytosol] + L-histidine [cytosol] | several | - | - | -
HST_37_DIGLCtex: Hesperetin 3,7-Diglucuronide diffusion extracellular to periplasm | Hesperetin 3,7-Diglucuronide [extracellular space] ⇌ Hesperetin 3,7-Diglucuronide [periplasm] | several | - | - | -
HST_37_DIGLCt2pp: Glucuronate transport in via proton symport Hesperetin 3 7-Diglucuronide, periplasmatic | H+ [periplasm] + Hesperetin 3,7-Diglucuronide [periplasm] → H+ [cytosol] + Hesperetin 3,7-Diglucuronide [cytosol] | several | - | - | -
HST_3GLC_7Stex: Hesperetin 3-O-Glucuronide 7-Sulfate diffusion extracellular to periplasm | Hesperetin 3-O-Glucuronide 7-Sulfate [extracellular space] ⇌ Hesperetin 3-O-Glucuronide 7-Sulfate [periplasm] | several | - | - | -
HST_3GLC_7St2pp: Glucuronate transport in via proton symport Hesperetin 3-O-Glucuronide 7-Sulfate, periplasmatic | H+ [periplasm] + Hesperetin 3-O-Glucuronide 7-Sulfate [periplasm] → H+ [cytosol] + Hesperetin 3-O-Glucuronide 7-Sulfate [cytosol] | several | - | - | -
HST_3_GLCtex: Hesperetin 3-O-Glucuronide (Aglycone Of Hesperidin) diffusion extracellular to periplasm | Hesperetin 3-O-Glucuronide (Aglycone Of Hesperidin) [extracellular space] ⇌ Hesperetin 3-O-Glucuronide (Aglycone Of Hesperidin) [periplasm] | several | - | - | -
HST_3_GLCt2pp: Glucuronate transport in via proton symport Hesperetin 3-O-Glucuronide (Aglycone Of Hesperidin), periplasmatic | H+ [periplasm] + Hesperetin 3-O-Glucuronide (Aglycone Of Hesperidin) [periplasm] → H+ [cytosol] + Hesperetin 3-O-Glucuronide (Aglycone Of Hesperidin) [cytosol] | several | - | - | -
HST_3_GLCtepp: beta-glucuronidase reaction product export Hesperetin 3-O-Glucuronide (Aglycone Of Hesperidin), periplasmatic | Hesperetin 3-O-Glucuronide (Aglycone Of Hesperidin) [cytosol] → Hesperetin 3-O-Glucuronide (Aglycone Of Hesperidin) [periplasm] | several | - | - | -
HST_3_Stepp: beta-glucuronidase reaction product export Hesperetin 3-O-Sulfate, periplasmatic | Hesperetin 3-O-Sulfate [cytosol] → Hesperetin 3-O-Sulfate [periplasm] | several | - | - | -
HST_3_Stex: Hesperetin 3-O-Sulfate diffusion extracellular to periplasm | Hesperetin 3-O-Sulfate [extracellular space] ⇌ Hesperetin 3-O-Sulfate [periplasm] | several | - | - | -
HST_7GLC_3Stex: Hesperetin 7-O-Glucuronide 3-Sulfate diffusion extracellular to periplasm | Hesperetin 7-O-Glucuronide 3-Sulfate [extracellular space] ⇌ Hesperetin 7-O-Glucuronide 3-Sulfate [periplasm] | several | - | - | -
HST_7GLC_3St2pp: Glucuronate transport in via proton symport Hesperetin 7-O-Glucuronide 3-Sulfate, periplasmatic | H+ [periplasm] + Hesperetin 7-O-Glucuronide 3-Sulfate [periplasm] → H+ [cytosol] + Hesperetin 7-O-Glucuronide 3-Sulfate [cytosol] | several | - | - | -
HST_7_GLCtex: Hesperetin 7-O-Glucuronide (Aglycone Of Hesperidin) diffusion extracellular to periplasm | Hesperetin 7-O-Glucuronide (Aglycone Of Hesperidin) [extracellular space] ⇌ Hesperetin 7-O-Glucuronide (Aglycone Of Hesperidin) [periplasm] | several | - | - | -
HST_7_GLCt2pp: Glucuronate transport in via proton symport Hesperetin 7-O-Glucuronide (Aglycone Of Hesperidin), periplasmatic | H+ [periplasm] + Hesperetin 7-O-Glucuronide (Aglycone Of Hesperidin) [periplasm] → H+ [cytosol] + Hesperetin 7-O-Glucuronide (Aglycone Of Hesperidin) [cytosol] | several | - | - | -
HST_7_GLCtepp: beta-glucuronidase reaction product export Hesperetin 7-O-Glucuronide (Aglycone Of Hesperidin), periplasmatic | Hesperetin 7-O-Glucuronide (Aglycone Of Hesperidin) [cytosol] → Hesperetin 7-O-Glucuronide (Aglycone Of Hesperidin) [periplasm] | several | - | - | -
HST_7_Stepp: beta-glucuronidase reaction product export Hesperetin 7-O-Sulfate, periplasmatic | Hesperetin 7-O-Sulfate [cytosol] → Hesperetin 7-O-Sulfate [periplasm] | several | - | - | -
HST_7_Stex: Hesperetin 7-O-Sulfate diffusion extracellular to periplasm | Hesperetin 7-O-Sulfate [extracellular space] ⇌ Hesperetin 7-O-Sulfate [periplasm] | several | - | - | -
HSTtepp: beta-glucuronidase reaction product export Hesperetin, periplasmatic | Hesperetin [cytosol] → Hesperetin [periplasm] | several | - | - | -
HSTtex: Hesperetin diffusion extracellular to periplasm | Hesperetin [extracellular space] ⇌ Hesperetin [periplasm] | several | - | - | -
HXANtex: Hypoxanthine diffusion extracellular to periplasm | Hypoxanthine [extracellular space] ⇌ Hypoxanthine [periplasm] | several | - | - | -
HYXNtipp: Hypoxanthine transport irreversible, periplasmatic | Hypoxanthine [periplasm] → Hypoxanthine [cytosol] | several | - | - | -
Htex: proton diffusion extracellular to periplasm | H+ [extracellular space] ⇌ H+ [periplasm] | several | - | - | -
IBUPGLUCtex: ibuprofen acyl glucuronide diffusion extracellular to periplasm | ibuprofen acyl glucuronide [extracellular space] ⇌ ibuprofen acyl glucuronide [periplasm] | several | - | - | -
IBUPGLUCt2pp: Glucuronate transport in via proton symport ibuprofen acyl glucuronide, periplasmatic | H+ [periplasm] + ibuprofen acyl glucuronide [periplasm] → H+ [cytosol] + ibuprofen acyl glucuronide [cytosol] | several | - | - | -
IBUP_Stepp: beta-glucuronidase reaction product export ibuprofen-S, periplasmatic | ibuprofen-S [cytosol] → ibuprofen-S [periplasm] | several | - | - | -
IBUP_Stex: ibuprofen-S diffusion extracellular to periplasm | ibuprofen-S [extracellular space] ⇌ ibuprofen-S [periplasm] | several | - | - | -
IDON_Ltex: L-Idonate diffusion extracellular to periplasm | L-Idonate [extracellular space] ⇌ L-Idonate [periplasm] | several | - | - | -
IDONt2rpp: L-idonate transport via proton symport, reversible, periplasmatic | H+ [periplasm] + L-Idonate [periplasm] ⇌ H+ [cytosol] + L-Idonate [cytosol] | several | 3.6.3 | - | -
ILE_Ltex: L-isoleucine diffusion extracellular to periplasm | L-isoleucine [extracellular space] ⇌ L-isoleucine [periplasm] | several | - | - | -
ILEabcpp: L-isoleucine transport via ABC system, periplasmatic | ATP [cytosol] + H2O [cytosol] + L-isoleucine [periplasm] → ADP [cytosol] + H+ [cytosol] + L-isoleucine [cytosol] + phosphate [cytosol] | several | - | - | -
ILEt2rpp: L-isoleucine reversible transport via proton symport, periplasmatic | H+ [periplasm] + L-isoleucine [periplasm] ⇌ H+ [cytosol] + L-isoleucine [cytosol] | several | - | - | -
ILEt4pp: Transport of L-Isoleucine  via Sodium Symport, periplasmatic | L-isoleucine [periplasm] + Sodium [periplasm] → L-isoleucine [cytosol] + Sodium [cytosol] | several | - | - | -
IMN_GLCtex: Indomethacin Glucuronide diffusion extracellular to periplasm | Indomethacin Glucuronide [extracellular space] ⇌ Indomethacin Glucuronide [periplasm] | several | - | - | -
IMN_GLCt2pp: Glucuronate transport in via proton symport Indomethacin Glucuronide, periplasmatic | H+ [periplasm] + Indomethacin Glucuronide [periplasm] → H+ [cytosol] + Indomethacin Glucuronide [cytosol] | several | - | - | -
IMNtepp: beta-glucuronidase reaction product export Indomethacin, periplasmatic | Indomethacin [cytosol] → Indomethacin [periplasm] | several | - | - | -
IMNtex: Indomethacin diffusion extracellular to periplasm | Indomethacin [extracellular space] ⇌ Indomethacin [periplasm] | several | - | - | -
IND3ACtex: indole-3-acetate diffusion extracellular to periplasm | indole-3-acetate [extracellular space] ⇌ indole-3-acetate [periplasm] | several | - | - | -
IND3ACt2rpp: Indole-3-acetate transport in via proton symport reversible, periplasmatic | H+ [periplasm] + indole-3-acetate [periplasm] ⇌ H+ [cytosol] + indole-3-acetate [cytosol] | several | - | - | -
INDOLEtex: Indole diffusion extracellular to periplasm | Indole [extracellular space] ⇌ Indole [periplasm] | several | - | - | -
INDOLEt2rpp: Indole transport via proton symport, reversible, periplasmatic | H+ [periplasm] + Indole [periplasm] ⇌ H+ [cytosol] + Indole [cytosol] | several | - | - | -
INStex: Inosine diffusion extracellular to periplasm | Inosine [extracellular space] ⇌ Inosine [periplasm] | several | - | - | -
INSt2pp: Inosine Transport in via Proton Symport, Reversible, periplasmatic | H+ [periplasm] + Inosine [periplasm] ⇌ H+ [cytosol] + Inosine [cytosol] | several | - | - | -
INV_M1tex: Indanyl Glucuronide M1 diffusion extracellular to periplasm | Indanyl Glucuronide M1 [extracellular space] ⇌ Indanyl Glucuronide M1 [periplasm] | several | - | - | -
INV_M1t2pp: Glucuronate transport in via proton symport Indanyl Glucuronide M1, periplasmatic | H+ [periplasm] + Indanyl Glucuronide M1 [periplasm] → H+ [cytosol] + Indanyl Glucuronide M1 [cytosol] | several | - | - | -
INVtepp: beta-glucuronidase reaction product export Indinavir, periplasmatic | Indinavir [cytosol] → Indinavir [periplasm] | several | - | - | -
INVtex: Indinavir diffusion extracellular to periplasm | Indinavir [extracellular space] ⇌ Indinavir [periplasm] | several | - | - | -
ISETACtex: Isethionic acid diffusion extracellular to periplasm | Isethionic acid [extracellular space] ⇌ Isethionic acid [periplasm] | several | - | - | -
ISETACabcpp: isethionate transport via ABC system, periplasmatic | ATP [cytosol] + H2O [cytosol] + Isethionic acid [periplasm] → ADP [cytosol] + H+ [cytosol] + Isethionic acid [cytosol] + phosphate [cytosol] | several | - | - | -
ISNZDtex: Isoniazid diffusion extracellular to periplasm | Isoniazid [extracellular space] ⇌ Isoniazid [periplasm] | several | - | - | -
ISNZDppp: Isoniazid permease, periplasmatic | Isoniazid [periplasm] ⇌ Isoniazid [cytosol] | several | - | - | -
ISOSORBIDE_5MN_GLCtex: Isosorbide 5-Mononitrate 2-Beta-D-Glucuronide diffusion extracellular to periplasm | Isosorbide 5-Mononitrate 2-Beta-D-Glucuronide [extracellular space] ⇌ Isosorbide 5-Mononitrate 2-Beta-D-Glucuronide [periplasm] | several | - | - | -
ISOSORBIDE_5MN_GLCt2pp: Glucuronate transport in via proton symport Isosorbide 5-Mononitrate 2-Beta-D-Glucuronide, periplasmatic | H+ [periplasm] + Isosorbide 5-Mononitrate 2-Beta-D-Glucuronide [periplasm] → H+ [cytosol] + Isosorbide 5-Mononitrate 2-Beta-D-Glucuronide [cytosol] | several | - | - | -
ISOSORBIDE_5MNtepp: beta-glucuronidase reaction product export Isosorbide 5-Mononitrate, periplasmatic | Isosorbide 5-Mononitrate [cytosol] → Isosorbide 5-Mononitrate [periplasm] | several | - | - | -
ISOSORBIDE_5MNtex: Isosorbide 5-Mononitrate  diffusion extracellular to periplasm | Isosorbide 5-Mononitrate [extracellular space] ⇌ Isosorbide 5-Mononitrate [periplasm] | several | - | - | -
KPROFEN_GLCtex: Ketoprofen Glucuronide diffusion extracellular to periplasm | Ketoprofen Glucuronide [extracellular space] ⇌ Ketoprofen Glucuronide [periplasm] | several | - | - | -
KPROFEN_GLCt2pp: Glucuronate transport in via proton symport Ketoprofen Glucuronide, periplasmatic | H+ [periplasm] + Ketoprofen Glucuronide [periplasm] → H+ [cytosol] + Ketoprofen Glucuronide [cytosol] | several | - | - | -
KPROFENtepp: beta-glucuronidase reaction product export Ketoprofen (2-(3-Benzoylphenyl)Propionic Acid), periplasmatic | Ketoprofen (2-(3-Benzoylphenyl)Propionic Acid) [cytosol] → Ketoprofen (2-(3-Benzoylphenyl)Propionic Acid) [periplasm] | several | - | - | -
KPROFENtex: Ketoprofen (2-(3-Benzoylphenyl)Propionic Acid) diffusion extracellular to periplasm | Ketoprofen (2-(3-Benzoylphenyl)Propionic Acid) [extracellular space] ⇌ Ketoprofen (2-(3-Benzoylphenyl)Propionic Acid) [periplasm] | several | - | - | -
Ktex: potassium diffusion extracellular to periplasm | potassium [extracellular space] ⇌ potassium [periplasm] | several | - | - | -
Kt1rpp: potassium transport via uniport reversible (facilitated diffusion), periplasmatic | potassium [periplasm] ⇌ potassium [cytosol] | several | - | - | -
Kt3pp: potassium proton antiporter irreversible, periplasmatic | H+ [periplasm] + potassium [cytosol] → H+ [cytosol] + potassium [periplasm] | several | - | - | -
LACTLtex: Lactulose diffusion extracellular to periplasm | Lactulose [extracellular space] ⇌ Lactulose [periplasm] | several | - | - | -
LACTLtpp: Lactulose transport via proton symport, periplasmatic | H+ [periplasm] + Lactulose [periplasm] ⇌ H+ [cytosol] + Lactulose [cytosol] | several | - | - | -
LAC_Dtex: D-lactate diffusion extracellular to periplasm | D-lactate [extracellular space] ⇌ D-lactate [periplasm] | several | - | - | -
D_LACt2pp: D-Lactate Transport via Proton Symport, periplasmatic | H+ [periplasm] + D-lactate [periplasm] ⇌ H+ [cytosol] + D-lactate [cytosol] | several | - | - | -
LAC_Ltex: L-lactate diffusion extracellular to periplasm | L-lactate [extracellular space] ⇌ L-lactate [periplasm] | several | - | - | -
L_LACt2rpp: L-Lactate Reversible Transport via Proton Symport, periplasmatic | H+ [periplasm] + L-lactate [periplasm] ⇌ H+ [cytosol] + L-lactate [cytosol] | several | - | - | -
LCTStex: Lactose diffusion extracellular to periplasm | Lactose [extracellular space] ⇌ Lactose [periplasm] | several | - | - | -
LCTSabcpp: lactose transport via ABC system (import), periplasmatic | ATP [cytosol] + H2O [cytosol] + Lactose [periplasm] → ADP [cytosol] + H+ [cytosol] + Lactose [cytosol] + phosphate [cytosol] | several | - | - | -
LCTStpp: Lactose transport via proton symport, periplasmatic | H+ [periplasm] + Lactose [periplasm] ⇌ H+ [cytosol] + Lactose [cytosol] | several | - | - | -
LCYSTtex: L-cysteate(1-) diffusion extracellular to periplasm | L-cysteate(1-) [extracellular space] ⇌ L-cysteate(1-) [periplasm] | several | - | - | -
LCYSTabcpp: L-cysteate transport via ABC system, periplasmatic | L-cysteate(1-) [periplasm] + ATP [cytosol] + H2O [cytosol] → L-cysteate(1-) [cytosol] + ADP [cytosol] + H+ [cytosol] + phosphate [cytosol] | several | - | - | -
LEU_Ltex: L-leucine diffusion extracellular to periplasm | L-leucine [extracellular space] ⇌ L-leucine [periplasm] | several | - | - | -
LEUabcpp: L-leucine transport via ABC system, periplasmatic | ATP [cytosol] + H2O [cytosol] + L-leucine [periplasm] → ADP [cytosol] + H+ [cytosol] + L-leucine [cytosol] + phosphate [cytosol] | several | - | - | -
LEUt2rpp: L-leucine reversible transport via proton symport, periplasmatic | H+ [periplasm] + L-leucine [periplasm] ⇌ H+ [cytosol] + L-leucine [cytosol] | several | - | - | -
LEUt4pp: Transport of L-Leucine via Sodium Symport, periplasmatic | L-leucine [periplasm] + Sodium [periplasm] → L-leucine [cytosol] + Sodium [cytosol] | several | - | - | -
LST4EXPtepp: beta-glucuronidase reaction product export Losartan-E3174/ losartan-M6, periplasmatic | Losartan-E3174/ losartan-M6 [cytosol] → Losartan-E3174/ losartan-M6 [periplasm] | several | - | - | -
LST4EXPtex: Losartan-E3174/ losartan-M6 diffusion extracellular to periplasm | Losartan-E3174/ losartan-M6 [extracellular space] ⇌ Losartan-E3174/ losartan-M6 [periplasm] | several | - | - | -
LSTN1GLUCtex: Losartan-N1-glucuronide diffusion extracellular to periplasm | Losartan-N1-glucuronide [extracellular space] ⇌ Losartan-N1-glucuronide [periplasm] | several | - | - | -
LSTN1GLUCt2pp: Glucuronate transport in via proton symport Losartan-N1-glucuronide, periplasmatic | H+ [periplasm] + Losartan-N1-glucuronide [periplasm] → H+ [cytosol] + Losartan-N1-glucuronide [cytosol] | several | - | - | -
LSTNM4tex: Losartan-M4 (glucuronide derivative) diffusion extracellular to periplasm | Losartan-M4 (glucuronide derivative) [extracellular space] ⇌ Losartan-M4 (glucuronide derivative) [periplasm] | several | - | - | -
LSTNM4t2pp: Glucuronate transport in via proton symport Losartan-M4 (glucuronide derivative), periplasmatic | H+ [periplasm] + Losartan-M4 (glucuronide derivative) [periplasm] → H+ [cytosol] + Losartan-M4 (glucuronide derivative) [cytosol] | several | - | - | -
LSTNM7tex: Losartan-N2-glucuronide / Losartan-M7 diffusion extracellular to periplasm | Losartan-N2-glucuronide / Losartan-M7 [extracellular space] ⇌ Losartan-N2-glucuronide / Losartan-M7 [periplasm] | several | - | - | -
LSTNM7t2pp: Glucuronate transport in via proton symport Losartan-N2-glucuronide / Losartan-M7, periplasmatic | H+ [periplasm] + Losartan-N2-glucuronide / Losartan-M7 [periplasm] → H+ [cytosol] + Losartan-N2-glucuronide / Losartan-M7 [cytosol] | several | - | - | -
LSTNtepp: beta-glucuronidase reaction product export Losartan, periplasmatic | Losartan [cytosol] → Losartan [periplasm] | several | - | - | -
LSTNtex: Losartan diffusion extracellular to periplasm | Losartan [extracellular space] ⇌ Losartan [periplasm] | several | - | - | -
M01989tex: Glycodeoxycholic Acid diffusion extracellular to periplasm | Glycodeoxycholic Acid [extracellular space] ⇌ Glycodeoxycholic Acid [periplasm] | several | - | - | -
MALTHXtex: Maltohexaose diffusion extracellular to periplasm | Maltohexaose [extracellular space] ⇌ Maltohexaose [periplasm] | several | - | - | -
MALTHXabcpp: maltohexaose transport via ABC system, periplasmatic | ATP [cytosol] + H2O [cytosol] + Maltohexaose [periplasm] → ADP [cytosol] + H+ [cytosol] + Maltohexaose [cytosol] + phosphate [cytosol] | several | - | - | -
MALTTRtex: maltotriose diffusion extracellular to periplasm | maltotriose [extracellular space] ⇌ maltotriose [periplasm] | several | - | - | -
MALTTRabcpp: Maltotriose transport via ABC system, periplasmatic | ATP [cytosol] + H2O [cytosol] + maltotriose [periplasm] → ADP [cytosol] + H+ [cytosol] + maltotriose [cytosol] + phosphate [cytosol] | several | 3.6.3 | - | -
MALTtex: Maltose diffusion extracellular to periplasm | Maltose [extracellular space] ⇌ Maltose [periplasm] | several | - | - | -
MALTabcpp: maltose transport via ABC system, periplasmatic | ATP [cytosol] + H2O [cytosol] + Maltose [periplasm] → ADP [cytosol] + H+ [cytosol] + Maltose [cytosol] + phosphate [cytosol] | several | 3.6.3.19 | - | -
MALTptspp: maltose transport via PEP:Pyr PTS, periplasmatic | Maltose [periplasm] + Phosphoenolpyruvate [cytosol] → Maltose 6-phosphate [cytosol] + Pyruvate [cytosol] | several | - | - | -
MAL_Ltex: (S)-malate(2-) diffusion extracellular to periplasm | L-malate [extracellular space] ⇌ L-malate [periplasm] | several | - | - | -
MALNAtpp: na1[c]/malate symporter, periplasmatic | L-malate [periplasm] + Sodium [periplasm] ⇌ L-malate [cytosol] + Sodium [cytosol] | several | - | - | -
MALt2rpp: L-malate reversible transport via proton symport, periplasmatic | H+ [periplasm] + L-malate [periplasm] ⇌ H+ [cytosol] + L-malate [cytosol] | several | - | - | -
MALt2_2pp: Malate transport via proton symport (2 H), periplasmatic | 2 H+ [periplasm] + L-malate [periplasm] → 2 H+ [cytosol] + L-malate [cytosol] | several | - | - | -
MAN6Ptex: D-Mannose 6-phosphate diffusion extracellular to periplasm | D-Mannose 6-phosphate [extracellular space] ⇌ D-Mannose 6-phosphate [periplasm] | several | - | - | -
MAN6Pt6_2pp: Mannose-6-phosphate transport via phosphate antiport, periplasmatic | D-Mannose 6-phosphate [periplasm] + 2 phosphate [cytosol] → D-Mannose 6-phosphate [cytosol] + 2 phosphate [periplasm] | several | - | - | -
MANTRtex: mannotriose (beta-1,4) diffusion extracellular to periplasm | mannotriose (beta-1,4) [extracellular space] ⇌ mannotriose (beta-1,4) [periplasm] | several | - | - | -
MANTRabcpp: mannotriose transport via ABC transporter, periplasmatic | ATP [cytosol] + H2O [cytosol] + mannotriose (beta-1,4) [periplasm] → ADP [cytosol] + H+ [cytosol] + mannotriose (beta-1,4) [cytosol] + phosphate [cytosol] | several | - | - | -
MANtex: D-Mannose diffusion extracellular to periplasm | D-Mannose [extracellular space] ⇌ D-Mannose [periplasm] | several | - | - | -
MANabcpp: mannose transport via ABC transporter, periplasmatic | ATP [cytosol] + H2O [cytosol] + D-Mannose [periplasm] → ADP [cytosol] + H+ [cytosol] + D-Mannose [cytosol] + phosphate [cytosol] | several | - | - | -
MANptspp: D-mannose transport via PEP:Pyr PTS, periplasmatic | D-Mannose [periplasm] + Phosphoenolpyruvate [cytosol] → D-Mannose 6-phosphate [cytosol] + Pyruvate [cytosol] | several | - | - | -
MDZGLCtex: Midazolam-Glucuronide diffusion extracellular to periplasm | Midazolam-Glucuronide [extracellular space] ⇌ Midazolam-Glucuronide [periplasm] | several | - | - | -
MDZGLCt2pp: Glucuronate transport in via proton symport Midazolam-glucuronide, periplasmatic | H+ [periplasm] + Midazolam-Glucuronide [periplasm] → H+ [cytosol] + Midazolam-Glucuronide [cytosol] | several | - | - | -
MDZ_GLCtex: Midazolam Glucuronide diffusion extracellular to periplasm | Midazolam Glucuronide [extracellular space] ⇌ Midazolam Glucuronide [periplasm] | several | - | - | -
MDZ_GLCt2pp: Glucuronate transport in via proton symport Midazolam Glucuronide, periplasmatic | H+ [periplasm] + Midazolam Glucuronide [periplasm] → H+ [cytosol] + Midazolam Glucuronide [cytosol] | several | - | - | -
MDZtepp: beta-glucuronidase reaction product export Midazolam, periplasmatic | Midazolam [cytosol] → Midazolam [periplasm] | several | - | - | -
MDZtex: Midazolam diffusion extracellular to periplasm | Midazolam [extracellular space] ⇌ Midazolam [periplasm] | several | - | - | -
MELIBtex: Melibiose diffusion extracellular to periplasm | Melibiose [extracellular space] ⇌ Melibiose [periplasm] | several | - | - | -
MELIBt2rpp: Melibiose transport in via symport, reversible, periplasmatic | H+ [periplasm] + Melibiose [periplasm] ⇌ H+ [cytosol] + Melibiose [cytosol] | several | - | - | -
MEOHtex: methanol diffusion extracellular to periplasm | methanol [extracellular space] ⇌ methanol [periplasm] | several | - | - | -
MEOHt2pp: Methanol Diffusion, periplasmatic | methanol [periplasm] ⇌ methanol [cytosol] | several | - | - | -
METALAtex: L-methionyl-L-alanine diffusion extracellular to periplasm | L-methionyl-L-alanine [extracellular space] ⇌ L-methionyl-L-alanine [periplasm] | several | - | - | -
METALAabcpp: L-methionyl-L-alanine transport via ABC system, periplasmatic | ATP [cytosol] + H2O [cytosol] + L-methionyl-L-alanine [periplasm] → ADP [cytosol] + H+ [cytosol] + L-methionyl-L-alanine [cytosol] + phosphate [cytosol] | several | - | - | -
METSOX_R_Ltex: L-methionine-R-sulfoxide diffusion extracellular to periplasm | L-methionine-R-sulfoxide [extracellular space] ⇌ L-methionine-R-sulfoxide [periplasm] | several | - | - | -
METSOX2abcpp: L-methionine R-oxide transport via ABC system, periplasmatic | ATP [cytosol] + H2O [cytosol] + L-methionine-R-sulfoxide [periplasm] → ADP [cytosol] + H+ [cytosol] + L-methionine-R-sulfoxide [cytosol] + phosphate [cytosol] | several | - | - | -
METSOX_S_Ltex: L-Methionine Sulfoxide diffusion extracellular to periplasm | L-Methionine Sulfoxide [extracellular space] ⇌ L-Methionine Sulfoxide [periplasm] | several | - | - | -
METSOX1abcpp: L-methionine S-oxide transport via ABC system, periplasmatic | ATP [cytosol] + H2O [cytosol] + L-Methionine Sulfoxide [periplasm] → ADP [cytosol] + H+ [cytosol] + L-Methionine Sulfoxide [cytosol] + phosphate [cytosol] | several | - | - | -
MET_Dtex: D-Methionine diffusion extracellular to periplasm | D-Methionine [extracellular space] ⇌ D-Methionine [periplasm] | several | - | - | -
METDabcpp: D-methionine transport via ABC system, periplasmatic | ATP [cytosol] + H2O [cytosol] + D-Methionine [periplasm] → ADP [cytosol] + H+ [cytosol] + D-Methionine [cytosol] + phosphate [cytosol] | several | - | - | -
MET_Ltex: L-methionine diffusion extracellular to periplasm | L-methionine [extracellular space] ⇌ L-methionine [periplasm] | several | - | - | -
METabcpp: L-methionine transport via ABC system, periplasmatic | ATP [cytosol] + H2O [cytosol] + L-methionine [periplasm] → ADP [cytosol] + H+ [cytosol] + L-methionine [cytosol] + phosphate [cytosol] | several | - | - | -
MG2tex: magnesium diffusion extracellular to periplasm | magnesium [extracellular space] ⇌ magnesium [periplasm] | several | - | - | -
MG2abcpp: magnesium transport via ABC system, periplasmatic | ATP [cytosol] + H2O [cytosol] + magnesium [periplasm] → ADP [cytosol] + H+ [cytosol] + magnesium [cytosol] + phosphate [cytosol] | several | - | - | -
MGt5pp: magnesium transport in/out via permease (no H+), periplasmatic | magnesium [cytosol] ⇌ magnesium [periplasm] | several | - | - | -
MISO_GLCtex: Misonidazole Glucuronide diffusion extracellular to periplasm | Misonidazole Glucuronide [extracellular space] ⇌ Misonidazole Glucuronide [periplasm] | several | - | - | -
MISO_GLCt2pp: Glucuronate transport in via proton symport Misonidazole Glucuronide, periplasmatic | H+ [periplasm] + Misonidazole Glucuronide [periplasm] → H+ [cytosol] + Misonidazole Glucuronide [cytosol] | several | - | - | -
MISOtepp: beta-glucuronidase reaction product export Misonidazole, periplasmatic | Misonidazole [cytosol] → Misonidazole [periplasm] | several | - | - | -
MISOtex: Misonidazole diffusion extracellular to periplasm | Misonidazole [extracellular space] ⇌ Misonidazole [periplasm] | several | - | - | -
MK8tpp: Menaquinone Secretion/ Uptake (Menaquinone 8), periplasmatic | Menaquinone 8 [cytosol] ⇌ Menaquinone 8 [periplasm] | several | - | - | -
MQN8tex: Menaquinone 8 diffusion extracellular to periplasm | Menaquinone 8 [extracellular space] ⇌ Menaquinone 8 [periplasm] | several | - | - | -
MN2tex: Mn2+ diffusion extracellular to periplasm | Mn2+ [extracellular space] ⇌ Mn2+ [periplasm] | several | - | - | -
MNabcpp: manganese transport via ABC system, periplasmatic | ATP [cytosol] + H2O [cytosol] + Mn2+ [periplasm] → ADP [cytosol] + H+ [cytosol] + Mn2+ [cytosol] + phosphate [cytosol] | several | - | - | -
MNt2pp: manganese transport in via proton symport, periplasmatic | H+ [periplasm] + Mn2+ [periplasm] → H+ [cytosol] + Mn2+ [cytosol] | several | - | - | -
MNLtex: D-Mannitol diffusion extracellular to periplasm | D-Mannitol [extracellular space] ⇌ D-Mannitol [periplasm] | several | - | - | -
MNLptspp: mannitol transport via PEP:Pyr PTS, periplasmatic | D-Mannitol [periplasm] + Phosphoenolpyruvate [cytosol] → D-Mannitol 1-phosphate [cytosol] + Pyruvate [cytosol] | several | - | - | -
MOPStex: 3-(n-Morpholino)Propanesulfonic Acid diffusion extracellular to periplasm | 3-(n-Morpholino)Propanesulfonic Acid [extracellular space] ⇌ 3-(n-Morpholino)Propanesulfonic Acid [periplasm] | several | - | - | -